Pathway: Two-component system - Streptococcus pyogenes Alab49 (serotype M53)
KEGG pathway stz02020
Organism: Streptococcus pyogenes Alab49 (serotype M53) (Prokaryotes > Bacteria > Bacilli > Streptococcus)
The steps and any description are KEGG's general ones. This genome's genes are matched to them by orthology.
Class: Environmental Information Processing > Signal transduction

Interactions and regulation (reference wiring, genes placed by orthology)
- Key: -> activation, -| inhibition, => induced expression, =| repressed expression, --- binding, -+- dissociation, ..> indirect effect, -/- lost interaction, ... state change.
- SPYALAB49_000477 [vicK] -> rr02 (phosphorylation)
- SPYALAB49_000939 [ciaR] => SPYALAB49_000939 [ciaR]
- SPYALAB49_000315 [arlS] -> arlR (phosphorylation)
- SPYALAB49_001706 [ihk] -> SPYALAB49_001707 [irr] (phosphorylation)
- SPYALAB49_000237 [agrC] group (SPYALAB49_000237 [agrC], SPYALAB49_000238 [agrC], SPYALAB49_000434 [agrC], SPYALAB49_001296 [agrC]) -> SPYALAB49_000239 [agrA]/SPYALAB49_000433 [agrA] (phosphorylation)

Genes
- pstS (SPYALAB49_000946): phosphate binding family protein [K02040]
- htrA (SPYALAB49_001871): serine protease do-like htrA [K04771; EC 3.4.21.107]
- SPYALAB49_000477: sensory box protein [K07652; EC 2.7.13.3]
- rr02 (SPYALAB49_000476): response regulator [K07668]
- dnaA (SPYALAB49_000001): chromosomal replication initiator protein DnaA [K02313]
- dltA (SPYALAB49_001064): D-alanine-activating enzyme [K03367; EC 6.1.1.13]
- dltB (SPYALAB49_001063): protein dltB [K03739]
- dltC (SPYALAB49_001062): D-alanyl carrier protein [K14188; EC 6.1.1.13]
- dltD (SPYALAB49_001061): D-alanine transfer from undecaprenol-phosphate to the poly(Glycerophosphate) chain [K03740]
- SPYALAB49_000938: his Kinase
- SPYALAB49_000939: response regulator [K14983]
- SPYALAB49_001495: D-alanyl-D-alanine carboxypeptidase family protein [K07260; EC 3.4.17.14]
- SPYALAB49_000315: HAMP domain protein [K18940; EC 2.7.13.3]
- arlR (SPYALAB49_000314): response regulator [K18941]
- SPYALAB49_001706: HAMP domain protein [K18986; EC 2.7.13.3]
- SPYALAB49_001707: response regulator [K18987]
- citC (SPYALAB49_000901): [citrate (pro-3S)-lyase] ligase [K01910; EC 6.2.1.22]
- citD (SPYALAB49_000896): citrate lyase acyl carrier protein [K01646]
- citE (SPYALAB49_000897): citrate (pro-3S)-lyase, beta subunit [K01644; EC 4.1.3.34]
- citF (SPYALAB49_000898): citrate lyase, alpha subunit [K01643; EC 2.8.3.10]
- citX (SPYALAB49_000899): holo-ACP synthase CitX [K05964; EC 2.7.7.61]
- citG (SPYALAB49_000889): triphosphoribosyl-dephospho-CoA synthase CitG [K05966; EC 2.4.2.52]
- SPYALAB49_000831: NAD-dependent malic enzyme [K00027; EC 1.1.1.38]
- cimH (SPYALAB49_000830): citrate/malate transporter [K11616]
- SPYALAB49_000237: histidine kinase-, DNA gyrase B-, and HSP90-like ATPase family protein [K07706; EC 2.7.13.3]
- SPYALAB49_000238: putative membrane protein [K07706; EC 2.7.13.3]
- SPYALAB49_000434: putative membrane protein [K07706; EC 2.7.13.3]
- SPYALAB49_001296: putative membrane protein [K07706; EC 2.7.13.3]
- SPYALAB49_000239: response regulator [K07707]
- SPYALAB49_000433: lytTr DNA-binding domain protein [K07707]
- SPYALAB49_000291: ATP-dependent endopeptidase clp proteolytic subunit clpP [K12296]
- SPYALAB49_001607: ATP-dependent endopeptidase clp proteolytic subunit clpP [K12296]
- SPYALAB49_001134: major Facilitator Superfamily protein [K08177]
- SPYALAB49_000011: hypothetical protein [K01467; EC 3.5.2.6]
